1655.52 (emmamglass/PATHGENN): Fatty Acid Degradation
Organism: Actinomyces naeslundii
3 reactions and 5 genes.
The model file names no subsystems; reactions are grouped by the subsystem or pathway that their identifiers have in BiGG, VMH, KEGG or MetaCyc, so a group may be only a fragment of its pathway.
Identifiers like blo:BL1090 are KEGG genes, often of other species, which seem to stand in for this genome's matching genes.

1. primary_alcohol:NAD+ oxidoreductase, EC 1.1.1.1, 1.1.1.71
   1-Alcohol + NAD <=> NADH + H+ + RCHO  (cytosol)
   Genes: blo:BL1090 or reh:H16_B1699 or ret:RHE_CH00460

2. Butanoyl-CoA:oxygen 2-oxidoreductase, EC 1.3.3.6, 1.3.8.1, 1.3.99.-
   Butyryl-CoA + FAD <=> FADH2 + Crotonyl-CoA  (cytosol)
   Genes: fnu:FN1424

3. Probable Enoyl-Coa Hydratase/Isomerase, EC 4.2.1.-, 4.2.1.17, 4.2.1.55
   Crotonyl-CoA + H2O <=> (S)-3-Hydroxybutyryl-CoA  (cytosol)
   Genes: dex:HWD60_13890